ECOR31_model (tsuruubi/ECORMA): Glutamate metabolism
Organism: an organism or community that the file does not name
7 reactions and 13 genes.
The model file names no subsystems; reactions are grouped by the subsystem or pathway that their identifiers have in BiGG, VMH, KEGG or MetaCyc, so a group may be only a fragment of its pathway.

- L-Glutamine + H2O -> L-Glutamate + Ammonium in the periplasm. Glutaminase (EC 1.4.1.13, 1.4.7.1, 3.5.1.2, 3.5.1.38, 4.3.3.6, 6.3.4.2, 6.3.5.2, 6.3.5.4, 6.3.5.5), encoded by ECOR31_cds_2247.
- ATP + L-Glutamate + Ammonium -> ADP + L-Glutamine + H+ + Phosphate in the cytosol. Glutamine synthetase (EC 6.3.1.2), encoded by ECOR31_cds_1659 or ECOR31_cds_2434.
- L-Glutamine + H2O -> L-Glutamate + Ammonium in the cytosol. Glutaminase (EC 1.4.1.13, 1.4.7.1, 3.5.1.2, 3.5.1.38, 4.3.3.6, 6.3.4.2, 6.3.5.2, 6.3.5.4, 6.3.5.5), encoded by ECOR31_cds_0622 or ECOR31_cds_4592 or ECOR31_cds_4605.
- L-Glutamate + H+ -> 4-Aminobutanoate + CO2 in the cytosol. Glutamate Decarboxylase (EC 4.1.1.15), encoded by ECOR31_cds_2999.
- L-Glutamate + H2O + NAD+ <-> 2-Oxoglutarate + H+ + NADH + Ammonium in the cytosol. Glutamate dehydrogenase  NAD (EC 1.4.1.2, 1.4.1.3, 1.4.1.4), encoded by ECOR31_cds_0568.
- L-Glutamate + H2O + NADP+ <-> 2-Oxoglutarate + H+ + NADPH + Ammonium in the cytosol. Glutamate dehydrogenase (NADP) (EC 1.4.1.13, 1.4.1.3, 1.4.1.4), encoded by ECOR31_cds_0568 or (ECOR31_cds_1279 and ECOR31_cds_1280).
- 2-Oxoglutarate + L-Glutamine + H+ + NADPH -> 2 L-Glutamate + NADP+ in the cytosol. Glutamate synthase (NADPH) (EC 1.4.1.13), encoded by ECOR31_cds_3576 or ECOR31_cds_4375 or ECOR31_cds_4383 or (ECOR31_cds_1279 and ECOR31_cds_1280).

Genes: ECOR31_cds_1659, ECOR31_cds_2434, ECOR31_cds_2999, ECOR31_cds_0568, ECOR31_cds_1279, ECOR31_cds_1280, ECOR31_cds_0622, ECOR31_cds_4592, ECOR31_cds_4605, ECOR31_cds_2247, ECOR31_cds_3576, ECOR31_cds_4375, ECOR31_cds_4383